One subsystem of allWorkspace (diCenzo-GC/Tn-Core), a genome-scale metabolic model of an organism or community that the file does not name: 9 reactions and 5 genes.
The model file names no subsystems; reactions are grouped by the subsystem or pathway that their identifiers have in BiGG, VMH, KEGG or MetaCyc, so a group may be only a fragment of its pathway.

1. 5-amino-6-(5-phosphoribitylamino)uracil:NADP+ 1'-oxidoreductase, EC 1.1.1.193
   NADP + 5-Amino-6--5-phosphoribitylaminouracil <=> H+ + NADPH + 5-Amino-6--5-phosphoribosylaminouracil  (cytosol)
   Genes: smc01772
   Note: PROTEIN_ASSOCIATION:ribD;KEGG_RID:R03458;PROTEIN_CLASS:1.1.1.193

2. GTP 7,8-8,9-dihydrolase (pyrophosphate-forming), EC 3.5.4.25
   3 H2O + GTP => H+ + PPi + Formate + 2,5-Diamino-6-(5'-phosphoribosylamino)-4-pyrimidineone  (cytosol)
   Genes: smc00008
   Note: PROTEIN_ASSOCIATION:ribA;KEGG_RID:R00425;PROTEIN_CLASS:3.5.4.25

3. 2,5-Diamino-6-hydroxy-4-(5-phosphoribosylamino)-pyrimidine, EC 3.5.4.26
   H+ + H2O + 2,5-Diamino-6-(5'-phosphoribosylamino)-4-pyrimidineone => NH3 + 5-Amino-6--5-phosphoribosylaminouracil  (cytosol)
   Genes: smc01772 and smc01772
   Note: PROTEIN_ASSOCIATION:((ribD and ribD) or smc02414);KEGG_RID:R03459;PROTEIN_CLASS:3.5.4.26

4. 3,4-Dihydroxy-2-butanone 4-phosphate synthase, EC 4.1.99.12
   D-Ribulose5-phosphate => H+ + Formate + 3-4-dihydroxy-2-butanone4-phosphate  (cytosol)
   Genes: smc00008 and smc00008
   Note: PROTEIN_ASSOCIATION:(ribA and ribA);KEGG_RID:R07281

5. 6,7-Dimethyl-8-(1-D-ribityl)lumazine:6,7-dimethyl-8-(1-D-ribityl), EC 2.5.1.78
   4--1-D-Ribitylamino-5-aminouracil + 3-4-dihydroxy-2-butanone4-phosphate <=> H+ + 2 H2O + Phosphate + 6-7-Dimethyl-8--1-D-ribityllumazine  (cytosol)
   Genes: smc01777
   Note: PROTEIN_ASSOCIATION:(ribH or ribH);KEGG_RID:R04457;PROTEIN_CLASS:2.5.1.9

6. 6,7-Dimethyl-8-(1-D-ribityl)lumazine:6,7-dimethyl-8-(1-D-ribityl), EC 2.5.1.9
   2 6-7-Dimethyl-8--1-D-ribityllumazine => Riboflavin + 4--1-D-Ribitylamino-5-aminouracil  (cytosol)
   Genes: smc01773
   Note: PROTEIN_ASSOCIATION:ribE;KEGG_RID:R00066;PROTEIN_CLASS:2.5.1.9

7. ATP:riboflavin 5'-phosphotransferase, EC 2.7.1.26
   ATP + Riboflavin <=> ADP + FMN  (cytosol)
   Genes: smc00909 and smc00909
   Note: PROTEIN_ASSOCIATION:(ribF and ribF);KEGG_RID:R00549;PROTEIN_CLASS:2.7.1.26

8. ATP:FMN adenylyltransferase, EC 2.7.7.2
   ATP + FMN => PPi + FAD  (cytosol)
   Genes: smc00909 and smc00909
   Note: PROTEIN_ASSOCIATION:(ribF and ribF);KEGG_RID:R00161;PROTEIN_CLASS:2.7.7.2

9. pyrimidine phosphatase, EC 3.1.3.-, 3.1.3.104
   H2O + 5-Amino-6--5-phosphoribitylaminouracil => H+ + Phosphate + 4--1-D-Ribitylamino-5-aminouracil  (cytosol)
   Genes: unknown gene
   Note: PROTEIN_ASSOCIATION:Unknown;KEGG_RID:R07280;PROTEIN_CLASS:3.1.3.-

Genes: smc01772, smc00909, smc00008, smc01777, smc01773

Subsystem: Riboflavin metabolism